One subsystem of AGORA2 Yersinia enterocolitica subsp palearctica 556 8265, a genome-scale metabolic model of Yersinia enterocolitica subsp palearctica 556 8265, version 2.01: 46 reactions and 36 genes.

1. alcophosphamide:NAD+ oxidoreductase
   Aldophosphamide + H+ + NADH ⇌ Alcophosphamide + NAD+  (cytosol)
   Genes: YEPF_RS11915 or WP_005159767.1

2. N(alpha)-Benzyloxycarbonyl-L-leucine urethanehydrolase
   N(alpha)-Benzyloxycarbonyl-L-leucine + H2O + H+ ⇌ Hydroxymethylbenzene|Phenylcarbinol|Phenylmethanol|Benzenemethanol|alpha-Hydroxytoluene|Benzyl alcohol + CO2 + L-leucine  (cytosol)
   Genes: YEPF_RS12430 or WP_005166438.1

3. 2-carboxybenzaldehyde dehydrogenase
   H2O + NAD+ + o-Formylbenzoic acid ⇌ 2 H+ + NADH + Phthalate  (cytosol)
   Genes: YEPF_RS05450 or WP_005178403.1 or WP_005158505.1

4. 2-Hydroxy-6-oxo-6-(2-carboxyphenyl)-hexa-2,4-dienoate hydrolase
   2-Hydroxy-6-oxo-6-(2-carboxyphenyl)-hexa-2,4-dienoate + H2O ⇌ H+ + 2-Oxopent-4-enoate + Phthalate  (cytosol)
   Genes: YEPF_RS16120

5. 2-Hydroxy-6-oxo-(2-aminophenyl)-hexa-2,4-dienoate benzoylhydrolase
   2-Hydroxy-6-oxo-(2-aminophenyl)-hexa-2,4-dienoate + H2O ⇌ anthranilate + H+ + 2-Oxopent-4-enoate  (cytosol)
   Genes: YEPF_RS16120

6. 2-Hydroxy-6-oxo-octa-2,4-dienoate acylhydrolase
   2-Hydroxy-6-oxo-octa-2,4-dienoate + H2O ⇌ H+ + 2-Oxopent-4-enoate + Propionate  (cytosol)
   Genes: YEPF_RS16120

7. 2-chloro-2,5-dihydro-5-oxofuran-2-acetate lyase
   H+ + 2,3,5-Trichloro-cis,cis-muconate ⇌ Hydrochloric Acid + 2,5-Dichloro-carboxymethylenebut-2-en-4-olide  (cytosol)
   Genes: WP_005166403.1

8. 3-Chloro-cis,cis-muconate cycloisomerisation
   3-Chloro-cis,cis-muconate + H+ ⇌ Hydrochloric Acid + 4-Carboxymethylenebut-2-en-4-olide  (cytosol)
   Genes: WP_005166403.1

9. 2,5-Dichloro-cis,cis-muconate synthase
   Hydrochloric Acid + trans-2-Chlorodienelactone ⇌ 2,5-Dichloro-cis,cis-muconate + H+  (cytosol)
   Genes: WP_005166403.1

10. Dichloromethane chloride-lyase (chloride-hydrolysing)
   Dichloromethane + H2O ⇌ 2 Hydrochloric Acid + formaldehyde  (cytosol)
   Genes: WP_005158895.1 or WP_005166106.1 or YEPF_RS03520 or YEPF_RS01610 or YEPF_RS17015

11. formaldehyde:NAD+ oxidoreductase (mycothiol-formylating)
   formaldehyde + Mycothiol + NAD+ ⇌ H+ + NADH + S-Formylmycothiol  (cytosol)
   Genes: YEPF_RS05450 or WP_005178403.1 or WP_005158505.1

12. Cyclohexylamine:oxygen oxidoreductase (deaminating)
   Cyclohexylamine + H2O + O2 → Cyclohexanone + Hydrogen peroxide + Ammonium  (cytosol)
   Genes: YEPF_RS19280 or WP_019083735.1

13. cis-3-Chloro-2-propene-1-ol:NAD+ oxidoreductase
   cis-3-Chloro-2-propene-1-ol + NAD+ ⇌ cis-3-Chloroallyl aldehyde + H+ + NADH  (cytosol)
   Genes: WP_005159767.1 or YEPF_RS11915

14. citalopram aldehyde:oxygen oxidoreductase
   Citalopram aldehyde + H2O + O2 → Citalopram propionic acid + Hydrogen peroxide + H+  (cytosol)
   Genes: WP_005164659.1

15. Cephalosporin-C acetylhdrolase
   Cephalosporin C + H2O ⇌ Acetate + Deacetylcephalosporin C + H+  (cytosol)
   Genes: WP_005163898.1

16. 5,6-dihydro-5-fluorouracil amidohydrolase
   5,6-Dihydro-5-fluorouracil + H2O ⇌ alpha-Fluoro-beta-ureidopropionic acid + H+  (cytosol)
   Genes: YEPF_RS15405 or YEPF_RS11105

17. 5-deoxy-5-fluorocytidine aminohydrolase
   5-Deoxy-5-fluorocytidine + H2O + H+ ⇌ 5-Deoxy-5-fluorouridine + Ammonium  (cytosol)
   Genes: YEPF_RS17870

18. ATP:5-fluorodeoxyuridine 5-phosphotransferase
   5-Fluorodeoxyuridine + ATP ⇌ 5-Fluorodeoxyuridine monophosphate + ADP  (cytosol)
   Genes: WP_005163305.1

19. fluoroacetaldehyde:L-threonine aldehydetransferase
   Fluoroacetaldehyde + L-threonine ⇌ 4-Fluoro-L-threonine + Acetaldehyde  (cytosol)
   Genes: WP_005166338.1

20. 5-fluoromuconolactone lyase (decyclizing)
   2-Fluoro-cis,cis-muconate + H+ ⇌ 5-Fluoromuconolactone  (cytosol)
   Genes: WP_005166403.1

21. 5-fluorouridine monophosphate:diphosphate phospho-alpha-D-ribosyl-transferase
   5-Fluorouracil + H+ + 5-Phospho-alpha-D-ribose 1-diphosphate ⇌ 5-Fluorouridine monophosphate + Diphosphate  (cytosol)
   Genes: YEPF_RS13225 or WP_005158469.1 or WP_071988848.1

22. ATP:guanidinoethyyl-methyl-phosphate phosphotransferase
   ATP + Guanidinoethyl methyl phosphate ⇌ ADP + H+ + N-Phosphoguanidinoethyl methyl phosphate  (cytosol)
   Genes: YEPF_RS19785

23. 3-(hydroxyamino)phenol hydroxymutase
   3-Hydroxyaminophenol ⇌ Aminohydroquinone  (cytosol)
   Genes: WP_005157409.1

24. 3-hydroxybenzaldehyde:NADP+ oxidoreductase
   3-Hydroxybenzaldehyde + H2O + NADP+ ⇌ 3-Hydroxybenzoate + 2 H+ + NADPH  (cytosol)
   Genes: WP_005157070.1

25. Trichloroethanol:NAD+ Oxidoreductase, EC 1.1.1.1
   Chloral Hydrate + H+ + NADH → Trichloroethanol + H2O + NAD+  (cytosol)
   Genes: WP_005159767.1 or YEPF_RS11915

26. 4-Hydroxymethylsalicylaldehyde: NAD+ Oxidoreductase
   2-Hydroxy-4-hydroxymethyl-benzaldehyde + H2O + NAD+ ⇌ 4-Hydroxymethylsalicylate + 2 H+ + NADH  (cytosol)
   Genes: YEPF_RS05450 or WP_005178403.1 or WP_005158505.1

27. 1-Hydroxy-2-naphthaldehyde: NAD+ Oxidoreductase
   1-Hydroxy-2-naphthaldehyde + H2O + NAD+ ⇌ 1-Hydroxy-2-naphthoate + 2 H+ + NADH  (cytosol)
   Genes: WP_005178403.1 or WP_005158505.1 or YEPF_RS05450

28. 2-hydroxy-6-oxocyclohexane-1-carbonyl-CoA hydrolase (decyclizing)
   6-Oxo-2-hydroxycyclohexane-1-carboxyl-CoA + H2O ⇌ 3-Hydroxypimelyl-CoA + H+  (cytosol)
   Genes: YEPF_RS16705 or WP_005162254.1

29. 6-oxocyclohex-1-ene-1-carbonyl-CoA hydrolase (decyclizing)
   6-Ketoxycyclohex-1-ene-1-carboxyl-CoA + 2 H2O ⇌ 3-Hydroxypimelyl-CoA + H+  (cytosol)
   Genes: YEPF_RS16120

30. 4-hydroxy-5-phenyltetrahydro-1,3-oxazin-2-one:NAD+ oxidoreductase
   4-Hydroxy-5-phenyltetrahydro-1,3-oxazin-2-one + NAD+ ⇌ 5-Phenyl-1,3-oxazinane-2,4-dione + H+ + NADH  (cytosol)
   Genes: YEPF_RS11915 or WP_005159767.1

31. 3-Isopropylbut-3-enoyl-CoA thioesterase
   3-Isopropylbut-3-enoyl-CoA + H2O ⇌ 3-Isopropylbut-3-enoic acid + CoA + 2 H+  (cytosol)
   Genes: WP_005162254.1 or YEPF_RS16705

32. 4-Isopropenyl-2-oxy-cyclohexanecarboxyl-CoA Hydrolase
   4-Isopropenyl-2-ketocyclohexane-1-carboxyl-CoA + H2O ⇌ 3-Isopropenylpimelyl-CoA + H+  (cytosol)
   Genes: YEPF_RS16120

33. 2-Ketocyclohexane-1-carboxyl-CoA Hydrolase
   2-Oxocyclohexane-1-carbonyl-CoA + H2O ⇌ 2 H+ + Pimeloyl-CoA  (cytosol)
   Genes: YEPF_RS16705 or WP_005162254.1

34. p-Methylbenzaldehyde:NADP+ oxidoreductase
   H2O + NADP+ + p-Formyltoluene ⇌ 2 H+ + NADPH + Toluate  (cytosol)
   Genes: WP_005157070.1

35. ATP:5-methyldeoxycytidine-5-phosphate phosphotransferase
   ATP + Deoxy-5-methylcytidylate ⇌ 5-Methyldeoxycytidine diphosphate + ADP  (cytosol)
   Genes: WP_005164053.1

36. 3-Methylsalicylaldehyde: NAD+ Oxidoreductase
   H2O + 2-Hydroxy-3-methylbenzaldehyde + NAD+ ⇌ 3-Methylsalicylate + 2 H+ + NADH  (cytosol)
   Genes: WP_005158505.1 or WP_005178403.1 or YEPF_RS05450

37. 1-Naphthaldehyde: NAD+ Oxidoreductase
   1-Naphthaldehyde + H2O + NAD+ ⇌ alpha-Naphthoic acid + 2 H+ + NADH  (cytosol)
   Genes: YEPF_RS05450 or WP_005178403.1 or WP_005158505.1

38. 2-Naphthaldehyde: NAD+ Oxidoreductase
   2-Naphthaldehyde + H2O + NAD+ ⇌ beta-Naphthoic acid + 2 H+ + NADH  (cytosol)
   Genes: WP_005158505.1 or WP_005178403.1 or YEPF_RS05450

39. 6-Oxo-2-hydroxy-7-(4-chlorophenyl)-3,8,8-trichloroocta-2E,4E,7E-trienoate hydrolase
   6-Oxo-2-hydroxy-7-(4-chlorophenyl)-3,8,8-trichloroocta-2E,4E,7E- trienoate + H2O ⇌ 2-(4-Chlorophenyl)-3,3-dichloropropenoate + H+ + 2-Hydroxy-3-chloropenta-2,4-dienoate  (cytosol)
   Genes: YEPF_RS16120

40. Penicillin hydrolase
   H2O + Penicillin ⇌ H+ + Penicilloic acid  (cytosol)
   Genes: YEPF_RS15405 or YEPF_RS11105

41. Penicillin G Hydrolase
   H2O + Penicillin G → Benzylpenicilloic acid + H+  (cytosol)
   Genes: YEPF_RS15405 or YEPF_RS11105

42. 2-phenyl-1,3-propanediol monocarbamate:NAD+ oxidoreductase
   2-Phenyl-1,3-propanediol monocarbamate + NAD+ ⇌ 3-Carbamoyl-2-phenylpropionaldehyde + H+ + NADH  (cytosol)
   Genes: YEPF_RS11915 or WP_005159767.1

43. Styrene-oxide isomerase
   Styrene oxide ⇌ phenylacetaldehyde  (cytosol)
   Genes: WP_005157677.1

44. trans-3-Chloro-2-propene-1-ol:NAD+ oxidoreductase
   NAD+ + trans-3-Chloro-2-propene-1-ol ⇌ H+ + NADH + trans-3-Chloroallyl aldehyde  (cytosol)
   Genes: WP_005159767.1 or YEPF_RS11915

45. 6-thioinosine 5-monophosphate:NAD+ oxidoreductase
   6-Thioinosine 5-monophosphate + H2O + NAD+ ⇌ 6-Thioxanthine 5-monophosphate + H+ + NADH  (cytosol)
   Genes: WP_005159574.1

46. ATP:viomycin O-phosphotransferase
   ATP + Viomycin ⇌ ADP + H+ + O-Phosphoviomycin  (cytosol)
   Genes: WP_005165710.1 or YEPF_RS02300

Subsystem: Xenobiotics metabolism